Lysine degradation - Brevundimonas sp. LM2
KEGG pathway brl00310
Organism: Brevundimonas sp. LM2 (Prokaryotes > Bacteria > Alphaproteobacteria > Brevundimonas)
The steps and any description are KEGG's general ones. This genome's genes are matched to them by orthology.
Class: Metabolism > Amino acid metabolism

Reactions:
5-Oxopentanoate <=> Glutarate. 5-Oxopentanoate + NAD+ + H2O <=> Glutarate + NADH + H+ (R02401, EC 1.2.1.20). Catalysed by succinate-semialdehyde dehydrogenase / glutarate-semialdehyde dehydrogenase: gabD (BZG35_00860).
Glutarate => Glutaryl-CoA. Glutarate + Succinyl-CoA <=> Glutaryl-CoA + Succinate (R13035, EC 2.8.3.-). Catalysed by glutaryl-CoA transferase: BZG35_02730.
Glutaryl-CoA => Crotonoyl-CoA. Glutaryl-CoA + Electron-transferring flavoprotein <=> Crotonoyl-CoA + Reduced electron-transferring flavoprotein + CO2 (R02488, EC 1.3.8.6). Catalysed by glutaryl-CoA dehydrogenase: BZG35_02740.
Crotonoyl-CoA => (S)-3-Hydroxybutanoyl-CoA. (S)-3-Hydroxybutanoyl-CoA <=> Crotonoyl-CoA + H2O (R03026, EC 4.2.1.17). Catalysed by 3-hydroxyacyl-CoA dehydrogenase / enoyl-CoA hydratase / 3-hydroxybutyryl-CoA epimerase: BZG35_03065.
(S)-3-Hydroxybutanoyl-CoA <=> Acetoacetyl-CoA. (S)-3-Hydroxybutanoyl-CoA + NAD+ <=> Acetoacetyl-CoA + NADH + H+ (R01975, EC 1.1.1.35). Catalysed by 3-hydroxyacyl-CoA dehydrogenase / enoyl-CoA hydratase / 3-hydroxybutyryl-CoA epimerase: BZG35_03065.
Acetoacetyl-CoA => Acetyl-CoA. 2 Acetyl-CoA <=> CoA + Acetoacetyl-CoA (R00238, EC 2.3.1.9). Catalysed by acetyl-CoA C-acetyltransferase: BZG35_16000, BZG35_16135, BZG35_03060, BZG35_12955.
[Dihydrolipoyllysine-residue succinyltransferase] S-glutaryldihydrolipoyllysine => Glutaryl-CoA. Glutaryl-CoA + Enzyme N6-(dihydrolipoyl)lysine <=> CoA + [Dihydrolipoyllysine-residue succinyltransferase] S-glutaryldihydrolipoyllysine (R02571, EC 2.3.1.61). Catalysed by 2-oxoglutarate dehydrogenase E2 component (dihydrolipoamide succinyltransferase): BZG35_02715.
Enzyme N6-(dihydrolipoyl)lysine => Enzyme N6-(lipoyl)lysine. Enzyme N6-(dihydrolipoyl)lysine + NAD+ <=> Enzyme N6-(lipoyl)lysine + NADH + H+ (R07618, EC 1.8.1.4). Catalysed by dihydrolipoyl dehydrogenase: BZG35_02435, BZG35_09885, BZG35_17475.
D-Lysine <=> 6-Amino-2-oxohexanoate. D-Lysine + 2-Oxo acid <=> 6-Amino-2-oxohexanoate + D-Amino acid (R02851, EC 2.6.1.21). Catalysed by D-alanine transaminase: BZG35_10940.
